AGORA2 Lactobacillus johnsonii NCC 533: Exchange/demand reaction
Organism: Lactobacillus johnsonii NCC 533
163 reactions and 110 genes.
Reactions are grouped by the subsystem they have in other AGORA2 strains.

reaction | equation | compartment | EC | gene rule | PMID
Demand for ATP, Cytosolic | ATP + Water → ADP + proton + hydrogenphosphate | cytoplasm | - | - | -
DNA replication | → DNA replication | cytoplasm | - | 257314.11.peg.6 and 257314.11.peg.5 and 257314.11.peg.1196 and 257314.11.peg.1489 and 257314.11.peg.871 and 257314.11.peg.947 and 257314.11.peg.1353 and 257314.11.peg.8 and 257314.11.peg.954 and 257314.11.peg.457 and 257314.11.peg.953 and 257314.11.peg.1046 and 257314.11.peg.977 and 257314.11.peg.1 and 257314.11.peg.451 and (257314.11.peg.923 or 257314.11.peg.1563) and 257314.11.peg.2 and 257314.11.peg.1374 and 257314.11.peg.961 and 257314.11.peg.1562 and 257314.11.peg.1047 | -
Protein biosynthesis | → Protein biosynthesis | cytoplasm | - | 257314.11.peg.300 and 257314.11.peg.376 and 257314.11.peg.377 and 257314.11.peg.372 and 257314.11.peg.362 and 257314.11.peg.9 and 257314.11.peg.424 and 257314.11.peg.374 and 257314.11.peg.364 and 257314.11.peg.363 and 257314.11.peg.281 and 257314.11.peg.1075 and 257314.11.peg.1488 and 257314.11.peg.211 and 257314.11.peg.1466 and 257314.11.peg.1389 and 257314.11.peg.357 and 257314.11.peg.368 and 257314.11.peg.538 and 257314.11.peg.1332 and 257314.11.peg.1204 and 257314.11.peg.384 and 257314.11.peg.1467 and 257314.11.peg.1559 and 257314.11.peg.188 and 257314.11.peg.294 and 257314.11.peg.379 and 257314.11.peg.1373 and 257314.11.peg.1215 and 257314.11.peg.391 and 257314.11.peg.365 and 257314.11.peg.1898 and 257314.11.peg.392 and 257314.11.peg.442 and 257314.11.peg.1366 and 257314.11.peg.1483 and 257314.11.peg.1482 and 257314.11.peg.944 and 257314.11.peg.1630 and 257314.11.peg.383 and 257314.11.peg.361 and 257314.11.peg.1198 and 257314.11.peg.7 and 257314.11.peg.369 and 257314.11.peg.370 and 257314.11.peg.847 and 257314.11.peg.356 and 257314.11.peg.215 and 257314.11.peg.366 and 257314.11.peg.371 and 257314.11.peg.375 and 257314.11.peg.1558 and 257314.11.peg.378 and 257314.11.peg.1216 and 257314.11.peg.502 and 257314.11.peg.423 and 257314.11.peg.824 and 257314.11.peg.1560 and 257314.11.peg.438 and (257314.11.peg.179 or 257314.11.peg.373) and 257314.11.peg.873 and 257314.11.peg.360 and 257314.11.peg.367 and 257314.11.peg.872 and 257314.11.peg.1197 and 257314.11.peg.817 and 257314.11.peg.12 and 257314.11.peg.443 and 257314.11.peg.544 and 257314.11.peg.359 and 257314.11.peg.1345 and (257314.11.peg.434 or 257314.11.peg.1461) and 257314.11.peg.1348 and 257314.11.peg.386 and 257314.11.peg.1388 | -
RNA transcription | → RNA transcription | cytoplasm | - | 257314.11.peg.969 and 257314.11.peg.1195 and 257314.11.peg.1897 and 257314.11.peg.70 and 257314.11.peg.385 and 257314.11.peg.1346 and 257314.11.peg.69 and 257314.11.peg.354 and 257314.11.peg.1354 and 257314.11.peg.353 and 257314.11.peg.1322 | -
Boundary reactions, cytoplasm, leaves the system: 2-(Hydroxymethyl)phenol; 4-Hydroxy-benzyl alcohol; 5-deoxyribose; 5-Methylthio-D-ribose; glycolaldehyde; Hydroquinone; Sodium; cardiolipin (tetraoctadecanoyl, n-C18:0); cardiolipin (14-methyl-hexadecanoyl, anteiso-C17); cardiolipin (15-methyl-hexadecanoyl, iso-C17); 5-Deoxyadenosine; teichuronic acid (GlcA + GalNac, 45 repeating unit).
Boundary reactions, cytoplasm, both ways: 4,5-dihydroxy-2,3-pentanedione; Produced biomass; Peptidoglycan polymer (n-1 subunits); Reduced glutathione; Menaquinone 7.
Boundary reactions, extracellular, both ways: 4-Aminobenzoate; 4-Amino-5-hydroxymethyl-2-methylpyrimidine; 7-Aminoclonazepam; chenodeoxycholate; Glycodeoxycholic Acid; Acetate; Acetaldehyde; N-acetyl-D-glucosamine; Adenine; Adenosylcobalamin; D-alanine; L-alanine; L-alanyl-L-aspartate; L-alanyl-L-glutamine; L-alanyl-L-glutamate; L-alanylglycine; L-alanyl-L-histidine; L-alanyl-L-leucine; L-alanyl-L-threonine; 7-Amino Nitrozepam; Arbutin; L-arginine; L-asparagine; L-aspartate; Biotin; calcium(2+); Cadmium; cellobiose; L-cysteinylglycine; Chloramphenicol; Cholate; Chloride; Carbon dioxide; Co2+; Cu2+; L-cysteine; Clonazepam; deoxycholic acid; Dextrin; glycochenodeoxycholate; 1,4-Dihydroxy-2-naphthoate; 2-deoxy-D-ribose; Ethanol; Fe2+; Fe3+; Folate; Formate; D-Fructose; Fumarate; D-Galactose; galactitol; D-Glucosamine; glycocholate; D-glucose; L-glutamine; L-glutamate; Glycine; Glycyl-L-asparagine; Glycyl-L-aspartate; glycine betaine; Glycerol; Glycerol 3-phosphate; Gly-Cys; Glycyl-L-glutamine; Glycyl-L-glutamate; Glycylleucine; Glycyl-L-methionine; Glycylphenylalanine; Glycylproline; Glycyl-L-tyrosine; proton; Water; Hydrogen sulfide; Hg2+; L-histidine; Hypoxanthine; L-isoleucine; Inosine; potassium; D-lactate; L-lactate; Lactulose; Lactose; L-leucine; L-lysine; Maltose; Maltohexaose; maltotriose; D-Mannose; mannotriose (beta-1,4); D-Methionine; L-methionine; L-methionyl-L-alanine; L-Methionine Sulfoxide; magnesium; Mn2+; D-Mannitol; Menaquinone 8; Sodium; Nicotinate; Nitrosochloramphenicol; Ammonium; Nitrazepam, Benzalin, Neozepam; O2; octadecanoate (n-C18:0); Ornithine; Lead; L-phenylalanine; hydrogenphosphate; (R)-Pantothenate; L-proline; Putrescine; Pyridoxal; Pyridoxine; Ubiquinone-8; D-ribose; Riboflavin; Salicin; D-glucitol; D-serine; L-serine; Siroheme; sulfate; Spermidine; Stachyose; Succinate; Sucrose; Taurine; taurocholate; taurochenodeoxycholate; Taurodeoxycholic acid; Thiamin; L-threonine; Thymidine; Trehalose; L-tryptophan; L-tyrosine; uracil; Urea; L-valine; Xanthine; Zinc.